# Cardiolipin Biosynthesis CL(18:1(9Z)/20:1(11Z)/22:1(13Z)/22:1(13Z)) (SMP0099528, PW100551)

Organism: Drosophila melanogaster
Category: Metabolic

## Description
Cardiolipin (CL) is an important component of the inner mitochondrial membrane where it constitutes about 20% of the total lipid composition. It is essential for the optimal function of numerous enzymes that are involved in mitochondrial energy metabolism (Wikipedia). Cardiolipin biosynthesis occurs mainly in the mitochondria, but there also exists an alternative synthesis route for CDP-diacylglycerol that takes place in the endoplasmic reticulum. This second route may supplement this pathway. All membrane-localized enzymes are coloured dark green in the image. First, dihydroxyacetone phosphate (or glycerone phosphate) from glycolysis is used by the cytosolic enzyme glycerol-3-phosphate dehydrogenase [NAD(+)] to synthesize sn-glycerol 3-phosphate. Second, the mitochondrial outer membrane enzyme glycerol-3-phosphate acyltransferase esterifies an acyl-group to the sn-1 position of sn-glycerol 3-phosphate to form 1-acyl-sn-glycerol 3-phosphate (lysophosphatidic acid or LPA). Third, the enzyme 1-acyl-sn-glycerol-3-phosphate acyltransferase converts LPA into phosphatidic acid (PA or 1,2-diacyl-sn-glycerol 3-phosphate) by esterifying an acyl-group to the sn-2 position of the glycerol backbone. PA is then transferred to the inner mitochondrial membrane to continue cardiolipin synthesis. Fourth, magnesium-dependent phosphatidate cytidylyltransferase catalyzes the conversion of PA into CDP-diacylglycerol. Fifth, CDP-diacylglycerol--glycerol-3-phosphate 3-phosphatidyltransferase synthesizes phosphatidylglycerophosphate (PGP). Sixth, phosphatidylglycerophosphatase and protein-tyrosine phosphatase dephosphorylates PGP to form phosphatidylglycerol (PG). Last, cardiolipin synthase catalyzes the synthesis of cardiolipin by transferring a phosphatidyl group from a second CDP-diacylglycerol to PG. It requires a divalent metal cation cofactor.

## Reactions
1. NADH + Dihydroxyacetone phosphate + Hydrogen Ion => NAD + Glycerol 3-phosphate; catalysed by Glycerol-3-phosphate dehydrogenase [NAD(+)], cytoplasmic (Gpdh)
2. Oleoyl-CoA + Glycerol 3-phosphate => Coenzyme A + LPA(18:1(9Z)/0:0); catalysed by BcDNA.GH07066 (mino)
3. LPA(18:1(9Z)/0:0) + Gondoyl-CoA => Coenzyme A + PA(18:1(9Z)/20:1(11Z)); catalysed by 1-acyl-sn-glycerol-3-phosphate acyltransferase (Agpat1)
4. Transport: PA(18:1(9Z)/20:1(11Z)) [Mitochondrial Outer Membrane] => PA(18:1(9Z)/20:1(11Z)) [Mitochondrial Inner Membrane]
5. Cytidine triphosphate + PA(18:1(9Z)/20:1(11Z)) => CDP-DG(18:1(9Z)/20:1(11Z)) + Pyrophosphate; catalysed by Phosphatidate cytidylyltransferase (CdsA-RA); EC 2.7.7.41
6. CDP-DG(18:1(9Z)/20:1(11Z)) + Glycerol 3-phosphate => PGP(18:1(9Z)/20:1(11Z)) + Cytidine monophosphate; catalysed by CDP-diacylglycerol--glycerol-3-phosphate 3-phosphatidyltransferase (PL D); EC 2.7.8.5
7. PGP(18:1(9Z)/20:1(11Z)) + Water => PG(18:1(9Z)/20:1(11Z)) + Phosphate; catalysed by Phosphatidylglycerophosphatase and protein-tyrosine phosphatase 1 (PTPMT1)
8. PG(18:1(9Z)/20:1(11Z)) + CDP-DG(22:1(13Z)/22:1(13Z)) => Cytidine monophosphate + CL(18:1(9Z)/20:1(11Z)/22:1(13Z)/22:1(13Z)); catalysed by Probable cardiolipin synthase (CMP-forming) (CLS)

## Linked pathways
Glycolysis via Dihydroxyacetone phosphate

## Proteins
Phosphatidate cytidylyltransferase (CdsA-RA, B6IDT4); BcDNA.GH07066 (mino, Q9Y137); 1-acyl-sn-glycerol-3-phosphate acyltransferase (Agpat1, Q9VYJ4); Glycerol-3-phosphate dehydrogenase [NAD(+)], cytoplasmic (Gpdh, Q9VML0); CDP-diacylglycerol--glycerol-3-phosphate 3-phosphatidyltransferase (PL D, Q9VE36); Phosphatidylglycerophosphatase and protein-tyrosine phosphatase 1 (PTPMT1, Q9VCI6); Probable cardiolipin synthase (CMP-forming) (CLS, Q9VBN4)

## Metabolites
CDP-DG(18:1(9Z)/20:1(11Z)); CDP-DG(22:1(13Z)/22:1(13Z)); CL(18:1(9Z)/20:1(11Z)/22:1(13Z)/22:1(13Z)); Coenzyme A; Cytidine monophosphate; Cytidine triphosphate; Dihydroxyacetone phosphate; Glycerol 3-phosphate; Gondoyl-CoA; Hydrogen Ion; LPA(18:1(9Z)/0:0); NAD; NADH; Oleoyl-CoA; PA(18:1(9Z)/20:1(11Z)); PG(18:1(9Z)/20:1(11Z)); PGP(18:1(9Z)/20:1(11Z)); Phosphate; Pyrophosphate; Water